Arginine and proline metabolism in Shewanella sp. S8
Subsystem of Shewanella_sp_S8_bc8_testmultiplegenomes (TheMEMOLab/SalmonMicrobialGenomeAtlas_SMGA), a genome-scale metabolic model of Shewanella sp. S8. It holds 27 reactions and 40 genes.
The model file names no subsystems; reactions are grouped by the subsystem or pathway that their identifiers have in BiGG, VMH, KEGG or MetaCyc, so a group may be only a fragment of its pathway.

reaction | equation | compartment | EC | gene rule | PMID
urea 1 carboxylate amidohydrolase | H2O + 3 H+ + Allophanate -> 2 CO2 + 2 Ammonium | cytosol | 3.5.1.54 | Shewanella_sp._S8_bc8__testmultiplegenomes.RAST.CDS.821 | -
L arginine carboxy lyase agmatine forming | H+ + L-Arginine -> CO2 + Agmatine | cytosol | 4.1.1.19 | Shewanella_sp._S8_bc8__testmultiplegenomes.RAST.CDS.3565 | -
Agmatine iminohydrolase | H2O + Agmatine -> Ammonium + ncptrc | cytosol | 3.5.3.12 | Shewanella_sp._S8_bc8__testmultiplegenomes.RAST.CDS.2157 | -
L ornithine carboxy lyase putrescine forming | H+ + Ornithine -> CO2 + Putrescine | cytosol | 4.1.1.17 | Shewanella_sp._S8_bc8__testmultiplegenomes.RAST.CDS.1195 or Shewanella_sp._S8_bc8__testmultiplegenomes.RAST.CDS.332 | -
glutamate putrescine ligase | ATP + L-Glutamate + Putrescine -> H+ + ADP + Phosphate + Gamma-glutamyl-putrescine | cytosol | 6.3.1.11 | Shewanella_sp._S8_bc8__testmultiplegenomes.RAST.CDS.4161 | -
succinyl CoA L arginine N2 succinyltransferase | Succinyl-CoA + L-Arginine -> H+ + Coenzyme A + N2-Succinyl-L-arginine | cytosol | 2.3.1.109 | Shewanella_sp._S8_bc8__testmultiplegenomes.RAST.CDS.1559 | -
N2 succinyl L arginine iminohydrolase decarboxylating | 2 H2O + 2 H+ + N2-Succinyl-L-arginine -> CO2 + 2 Ammonium + N2-Succinyl-L-ornithine | cytosol | 2.6.1.69, 3.5.3.23 | Shewanella_sp._S8_bc8__testmultiplegenomes.RAST.CDS.2842 | -
N2 succinyl L ornithine 2 oxoglutarate 5 aminotransferase | 2-Oxoglutarate + N2-Succinyl-L-ornithine <-> L-Glutamate + N2-Succinyl-L-glutamate 5-semialdehyde | cytosol | 2.6.1.13, 2.6.1.81 | Shewanella_sp._S8_bc8__testmultiplegenomes.RAST.CDS.1558 | -
ATP L glutamate 5 phosphotransferase | ATP + L-Glutamate -> ADP + L-Glutamate 5-phosphate | cytosol | 2.7.2.11 | Shewanella_sp._S8_bc8__testmultiplegenomes.RAST.CDS.927 or Shewanella_sp._S8_bc8__testmultiplegenomes.RAST.CDS.1859 | -
L glutamate 5 semialdehyde NADP plus 5 oxidoreductase phosphorylating | H+ + Nicotinamide adenine dinucleotide phosphate - reduced + L-Glutamate 5-phosphate -> Phosphate + Nicotinamide adenine dinucleotide phosphate + L-Glutamate 5-semialdehyde | cytosol | 1.2.1.41 | Shewanella_sp._S8_bc8__testmultiplegenomes.RAST.CDS.926 or Shewanella_sp._S8_bc8__testmultiplegenomes.RAST.CDS.1860 | -
L Glutamate 5 semialdehyde NAD plus oxidoreductase | H2O + Nicotinamide adenine dinucleotide + L-Glutamate 5-semialdehyde -> 2 H+ + Nicotinamide adenine dinucleotide - reduced + L-Glutamate | cytosol | 1.2.1.88, 1.5.1.12 | Shewanella_sp._S8_bc8__testmultiplegenomes.RAST.CDS.1724 | -
acetyl CoA L glutamate N acetyltransferase | L-Glutamate + Acetyl-CoA -> H+ + Coenzyme A + N-Acetyl-L-glutamate | cytosol | 2.3.1.1 | Shewanella_sp._S8_bc8__testmultiplegenomes.RAST.CDS.423 or (Shewanella_sp._S8_bc8__testmultiplegenomes.RAST.CDS.2829 or Shewanella_sp._S8_bc8__testmultiplegenomes.RAST.CDS.4535 or Shewanella_sp._S8_bc8__testmultiplegenomes.RAST.CDS.2285 or Shewanella_sp._S8_bc8__testmultiplegenomes.RAST.CDS.2902 or Shewanella_sp._S8_bc8__testmultiplegenomes.RAST.CDS.2185 or Shewanella_sp._S8_bc8__testmultiplegenomes.RAST.CDS.4524 or Shewanella_sp._S8_bc8__testmultiplegenomes.RAST.CDS.3686 or Shewanella_sp._S8_bc8__testmultiplegenomes.RAST.CDS.4459 or Shewanella_sp._S8_bc8__testmultiplegenomes.RAST.CDS.576 or Shewanella_sp._S8_bc8__testmultiplegenomes.RAST.CDS.3520 or Shewanella_sp._S8_bc8__testmultiplegenomes.RAST.CDS.3516 or Shewanella_sp._S8_bc8__testmultiplegenomes.RAST.CDS.4465 or Shewanella_sp._S8_bc8__testmultiplegenomes.RAST.CDS.1791 or Shewanella_sp._S8_bc8__testmultiplegenomes.RAST.CDS.3892) | -
ATP N acetyl L glutamate 5 phosphotransferase | ATP + N-Acetyl-L-glutamate <-> ADP + N-Acetyl-L-glutamyl 5-phosphate | cytosol | 2.7.2.8 | Shewanella_sp._S8_bc8__testmultiplegenomes.RAST.CDS.1155 | -
N acetyl L glutamate 5 semialdehyde NADP plus 5 oxidoreductase phosphrylating | H+ + Nicotinamide adenine dinucleotide phosphate - reduced + N-Acetyl-L-glutamyl 5-phosphate -> Phosphate + Nicotinamide adenine dinucleotide phosphate + N-Acetyl-L-glutamate 5-semialdehyde | cytosol | 1.2.1.38 | Shewanella_sp._S8_bc8__testmultiplegenomes.RAST.CDS.1154 | -
N succinyl L glutamate amidohydrolase | H2O + N2-Succinyl-L-glutamate <-> L-Glutamate + Succinate | cytosol | 3.5.1.96 | Shewanella_sp._S8_bc8__testmultiplegenomes.RAST.CDS.3225 | -
4 Glutamylaminobutanoate amidohydrolase | H2O + Gamma-glutamyl-gamma aminobutyric acid <-> L-Glutamate + 4-Aminobutanoate | cytosol | 3.5.1.94 | Shewanella_sp._S8_bc8__testmultiplegenomes.RAST.CDS.4162 | -
R03314 | L-Glutamate 5-semialdehyde -> H2O + H+ + 1-Pyrroline-5-carboxylate | cytosol | - | unknown gene | -
L Proline NAD plus 5 oxidoreductase | Nicotinamide adenine dinucleotide + L-Proline <-> 2 H+ + Nicotinamide adenine dinucleotide - reduced + 1-Pyrroline-5-carboxylate | cytosol | 1.5.1.2 | Shewanella_sp._S8_bc8__testmultiplegenomes.RAST.CDS.2259 | -
L Proline NADP plus 5 oxidoreductase | Nicotinamide adenine dinucleotide phosphate + L-Proline <-> 2 H+ + Nicotinamide adenine dinucleotide phosphate - reduced + 1-Pyrroline-5-carboxylate | cytosol | 1.5.1.2 | Shewanella_sp._S8_bc8__testmultiplegenomes.RAST.CDS.2259 | -
Proline dehydrogenase | Flavin adenine dinucleotide oxidized + L-Proline <-> Flavin adenine dinucleotide reduced + 1-Pyrroline-5-carboxylate | cytosol | 1.5.99.8 | Shewanella_sp._S8_bc8__testmultiplegenomes.RAST.CDS.1724 | -
N succinyl L glutamate 5 semialdehyde NAD plus oxidoreductase | H2O + Nicotinamide adenine dinucleotide + N2-Succinyl-L-glutamate 5-semialdehyde -> 2 H+ + Nicotinamide adenine dinucleotide - reduced + N2-Succinyl-L-glutamate | cytosol | 1.2.1.-, 1.2.1.71 | Shewanella_sp._S8_bc8__testmultiplegenomes.RAST.CDS.1560 | -
Carbamoyl phosphate L ornithine carbamoyltransferase | Carbamoyl phosphate + Ornithine -> H+ + Phosphate + L-Citrulline | cytosol | 2.1.3.3 | Shewanella_sp._S8_bc8__testmultiplegenomes.RAST.CDS.1156 | -
4 Aminobutyraldehyde NAD plus oxidoreductase | H2O + Nicotinamide adenine dinucleotide phosphate + 4-Aminobutanal -> 2 H+ + Nicotinamide adenine dinucleotide phosphate - reduced + 4-Aminobutanoate | cytosol | 1.2.1.3 | Shewanella_sp._S8_bc8__testmultiplegenomes.RAST.CDS.1850 or Shewanella_sp._S8_bc8__testmultiplegenomes.RAST.CDS.567 | -
4 aminobutanal NAD plus 1 oxidoreductase | H2O + Nicotinamide adenine dinucleotide + 4-Aminobutanal -> 2 H+ + Nicotinamide adenine dinucleotide - reduced + 4-Aminobutanoate | cytosol | 1.2.1.-, 1.2.1.19, 1.2.1.3 | Shewanella_sp._S8_bc8__testmultiplegenomes.RAST.CDS.567 or Shewanella_sp._S8_bc8__testmultiplegenomes.RAST.CDS.1850 | -
Creatinine iminohydrolase | H2O + H+ + Creatinine <-> Ammonium + methhydntn | cytosol | 3.5.4.1, 3.5.4.21 | Shewanella_sp._S8_bc8__testmultiplegenomes.RAST.CDS.2211 | -
R07417 | H2O + Nicotinamide adenine dinucleotide + Gamma-glutamyl-gamma-butyraldehyde -> 2 H+ + Nicotinamide adenine dinucleotide - reduced + Gamma-glutamyl-gamma aminobutyric acid | cytosol | 1.2.1.- | Shewanella_sp._S8_bc8__testmultiplegenomes.RAST.CDS.4171 | -
R07418 | H2O + Nicotinamide adenine dinucleotide phosphate + Gamma-glutamyl-gamma-butyraldehyde -> 2 H+ + Nicotinamide adenine dinucleotide phosphate - reduced + Gamma-glutamyl-gamma aminobutyric acid | cytosol | 1.2.1.- | Shewanella_sp._S8_bc8__testmultiplegenomes.RAST.CDS.4171 | -